1796635.16 (emmamglass/ProbioticsAndWomensHealth): Phosphonate and phosphinate metabolism
Organism: Longicatena caecimuris
4 reactions and 5 genes.
The model file names no subsystems; reactions are grouped by the subsystem or pathway that their identifiers have in BiGG, VMH, KEGG or MetaCyc, so a group may be only a fragment of its pathway.
Gene identifiers with a prefix, such as cbj:H04402_02797, appear to be sequence matches in KEGG and can belong to other species.

1. 3-phosphonopyruvate carboxy-lyase (rxn02845_c), EC 4.1.1.82
   3-Phosphonopyruvate + H+ => Phosphonoacetaldehyde + CO2  (cytosol)
   Genes: cbj:H04402_02797

2. (2-Aminoethyl)phosphonate:pyruvate aminotransferase (rxn02900_c), EC 2.6.1.37
   Ciliatine + Pyruvate <=> L-Alanine + Phosphonoacetaldehyde  (cytosol)
   Genes: cbut:ATN24_15825 or ppy:PPE_04393

3. acetyl-CoA:demethylphosphinothricin N-acetyltransferase (rxn14043_c), EC 2.3.1.-, 2.3.1.183
   Demethylphosphinothricin + Acetyl-CoA <=> N-Adpt + CoA + H+  (cytosol)
   Genes: sxi:SXIM_43020

4. Phosphoenolpyruvate 2,3-phosphonomutase (rxn00462_c), EC 5.4.2.9
   3-Phosphonopyruvate => Phosphoenolpyruvate + H+  (cytosol)
   Genes: pwa:Pecwa_0572

Genes: cbj:H04402_02797, cbut:ATN24_15825, ppy:PPE_04393, sxi:SXIM_43020, pwa:Pecwa_0572